One subsystem of iRS1563 (opencobra/m_model_collection), a genome-scale metabolic model of Zea mays: 32 reactions and 62 genes.
The model file names no subsystems; reactions are grouped by the subsystem or pathway that their identifiers have in BiGG, VMH, KEGG or MetaCyc, so a group may be only a fragment of its pathway.

1. ATP:L-methionine S-adenosyltransferase
   Diphosphate + Orthophosphate + H+ + S-Adenosyl-L-methionine → ATP + H2O + L-Methionine  (cytoplasm)
   Genes: LOC103634608 [GRMZM2G124209] or LOC103634608 [GRMZM2G124209]

2. 2-keto-4-methylthiobutyrate transamination
   L-Glutamate + 4-Methylthio-2-oxobutanoic acid ⇌ 2-Oxoglutarate + L-Methionine  (cytoplasm)
   Genes: LOC732747 [GRMZM2G003853]

3. L-Cysteine:2-oxoglutarate aminotransferase
   2-Oxoglutarate + L-Cysteine ⇌ Mercaptopyruvate + L-Glutamate  (cytoplasm)
   Genes: LOC100282098 [GRMZM2G027886]

4. L-Cysteate:2-oxoglutarate aminotransferase
   2-Oxoglutarate + L-Cysteate ⇌ 3-Sulfopyruvate + L-Glutamate  (cytoplasm)
   Genes: LOC100383569 [GRMZM2G136283]

5. L-Cysteine:2-oxoglutarate aminotransferase
   Mercaptopyruvate + DL-Glutamate → 2-Oxoglutarate + L-Cysteine  (cytoplasm)
   Genes: LOC100279867 [GRMZM2G139689]

6. L-Cysteine hydrogen-sulfide-lyase (deaminating; pyruvate-forming)
   H2O + L-Cysteine ⇌ NH3 + Hydrogen sulfide + Pyruvate  (cytoplasm)
   Genes: LOC100274057 [GRMZM2G178859]

7. O-acetyl-L-homoserine:hydrogen sulfide S-(3-amino-3-carboxypropyl)transferase; O-acetyl-L-homoserine acetate-lyase (adding hydrogen sulfide)
   O-Acetyl-L-homoserine + Hydrogen sulfide ⇌ L-Homocysteine + Acetate  (cytoplasm)
   Genes: ACG39857

8. O3-acetyl-L-serine:hydrogen-sulfide 2-amino-2-carboxyethyltransferase; O3-acetyl-L-serine acetate-lyase (adding hydrogen sulfide)
   Acetate + L-Cysteine → O-Acetyl-L-serine + Hydrogen sulfide  (cytoplasm)
   Genes: LOC103630432 [GRMZM2G059285]

9. O-acetyl-L-homoserine acetate-lyase (L-homocysteine forming)
   Thioredoxin disulfide + L-Homocysteine + Acetate + H+ + Sulfite → Thiosulfate + Thioredoxin + O-Acetyl-L-homoserine  (cytoplasm)
   Genes: LOC100285676 [GRMZM2G104070] and LOC100285676 [GRMZM2G104070] and LOC100285676 [GRMZM2G104070] and LOC100285676 [GRMZM2G104070] and LOC100285676 [GRMZM2G104070] and LOC100285676 [GRMZM2G104070]

10. S-Adenosyl-L-methionine:L-homocysteine S-methyltransferase
   L-Homocysteine + S-Adenosyl-L-methionine → S-Adenosyl-L-homocysteine + L-Methionine  (cytoplasm)
   Genes: LOC542598 [GRMZM2G415359] or LOC542598 [GRMZM2G415359] or LOC542598 [GRMZM2G415359]

11. S-Adenosyl-L-homocysteine hydrolase
   S-Adenosyl-L-homocysteine + H2O → Adenosine + L-Homocysteine  (cytoplasm)
   Genes: (LOC100282652 [GRMZM2G113191] or LOC100384578 [GRMZM2G113165]) or (LOC100275493 [GRMZM2G121878] or LOC100283312 [GRMZM2G145101] or LOC100275493 [GRMZM2G121878] or LOC100384165 [GRMZM2G164182]) or (LOC100280638 [GRMZM2G087259] or LOC100280638 [GRMZM2G087259] or LOC100282652 [GRMZM2G113191]) or GRMZM2G348512

12. 5-Methyltetrahydrofolate:L-homocysteine S-methyltransferase
   L-Homocysteine + 5-Methyltetrahydrofolate → Tetrahydrofolate + L-Methionine  (cytoplasm)
   Genes: GRMZM2G454425

13. O4-succinyl-L-homoserine:hydrogen sulfide S-(3-amino-3-carboxypropyl)transferase; O-succinyl-L-homoserine succinate-lyase (adding hydrogen sulfide)
   O-Succinyl-L-homoserine + Sulfide ⇌ L-Homocysteine + Succinate  (cytoplasm)

14. O-Succinyl-L-homoserine succinate-lyase (deaminating; 2-oxobutanoate-forming)
   O-Succinyl-L-homoserine + H2O ⇌ NH3 + 2-Oxobutanoate + Succinate  (cytoplasm)
   Genes: LOC103638134 [GRMZM2G396553] or LOC103638134 [GRMZM2G396553]

15. 5-Methyltetrahydropteroyltri-L-glutamate:L-homocysteine S-methyltransferase
   L-Homocysteine + 5-Methyltetrahydropteroyltri-L-glutamate → Tetrahydropteroyltri-L-glutamate + L-Methionine  (cytoplasm)
   Genes: an1 [GRMZM2G081554]

16. L-cysteine:NAD+ oxidoreductase; NADH:L-cystine oxidoreductase
   NAD+ + 2 L-Cysteine ⇌ NADH + L-Cystine + H+  (cytoplasm)
   Genes: LOC100272982 [GRMZM2G013726]

17. Coenzyme A:oxidized-glutathione oxidoreductase
   Sulfate + L-Cystine + H+ ⇌ S-Sulfo-L-cysteine + L-Cysteine  (cytoplasm)
   Genes: LOC100144301 [GRMZM2G048821]

18. L-Cysteine:oxygen oxidoreductase
   L-Cysteine + Oxygen ⇌ H+ + 3-Sulfino-L-alanine  (cytoplasm)
   Genes: LOC100273486 [GRMZM2G344476]

19. rxn01905
   NAD+ + H2O + 3-Sulfino-L-alanine ⇌ NADH + NH3 + H+ + 3-Sulfinylpyruvate  (cytoplasm)
   Genes: LOC100284572 [GRMZM2G146437]

20. 3-Mercaptolactate:NAD+ oxidoreductase
   NADH + Mercaptopyruvate + H+ → NAD+ + 3-Mercaptolactate  (cytoplasm)
   Genes: NP_001150176

21. S-adenosyl-L-methionine carboxy-lyase [(5-deoxy-5-adenosyl)(3-aminopropyl)methylsulfonium-forming]
   S-Adenosyl-L-methionine → S-Adenosylmethioninamine + CO2  (cytoplasm)
   Genes: LOC100382527 [GRMZM2G030628] or LOC100384174 [GRMZM2G086882]

22. S-adenosylmethioninamine:putrescine 3-aminopropyltransferase
   S-Adenosylmethioninamine + Putrescine → 5'-Methylthioadenosine + Spermidine + H+  (cytoplasm)

23. Methylthioadenosine methylthioribohydrolase
   5'-Methylthioadenosine + H2O ⇌ Adenine + 5-Methylthio-D-ribose  (cytoplasm)
   Genes: GRMZM2G042269

24. S-adenosyl-L-methionine methylthioadenosine-lyase (1-aminocyclopropane-1-carboxylate-forming)
   S-Adenosyl-L-methionine → 5'-Methylthioadenosine + 1-Aminocyclopropane-1-carboxylate  (cytoplasm)
   Genes: LOC100382527 [GRMZM2G030628] or LOC100384174 [GRMZM2G086882]

25. 1-aminocyclopropane-1-carboxylate oxygenase (ethylene-forming)
   Ascorbate + Oxygen + 1-Aminocyclopropane-1-carboxylate ⇌ Ethylene + Dehydroascorbate + 2 H2O + Cyanide + CO2  (cytoplasm)
   Genes: LOC100283469 [GRMZM2G181227]

26. acetyl-CoA:L-serine O-acetyltransferase
   L-Serine + Acetyl-CoA → O-Acetyl-L-serine + CoA  (cytoplasm)
   Genes: LOC100216845 [GRMZM2G047095]

27. L-cystathionine L-homocysteine-lyase (deaminating; pyruvate-forming)
   H2O + L-Cystathionine → NH3 + L-Homocysteine + Pyruvate  (cytoplasm)
   Genes: LOC100170246 [GRMZM2G432801] or LOC542107 [GRMZM2G086845]

28. Succinyl-CoA:L-homoserine O-succinyltransferase
   L-Homoserine + Succinyl-CoA → O-Succinyl-L-homoserine + CoA  (cytoplasm)
   Genes: LOC100273412 [GRMZM2G180982] and GRMZM2G001314 and LOC100274355 [GRMZM2G016958] and LOC100383476 [GRMZM2G003789] and LOC100282144 [GRMZM2G394311]

29. S-Adenosyl-L-methionine:DNA (cytosine-5-)-methyltransferase
   DNA cytosine + S-Adenosyl-L-methionine → S-Adenosyl-L-homocysteine + H+ + DNA 5-methylcytosine  (cytoplasm)
   Genes: GRMZM2G076673

30. 5-(Methylthio)-2,3-dioxopentyl-phosphate phosphohydrolase (isomerizing)
   2,3-Diketo-5-methylthiopentyl-1-phosphate + H2O ⇌ Orthophosphate + 1,2-Dihydroxy-5-(methylthio)pent-1-en-3-one  (cytoplasm)
   Genes: (LOC100501810 [GRMZM2G062151] or AC209987.4_FG002 [AC209987_DOT_4_FG002] or LOC103635008 [GRMZM2G075161] or LOC100194166 [GRMZM2G159353] or LOC100194166 [GRMZM2G159353] or LOC103636404 [GRMZM2G470442] or LOC103635008 [GRMZM2G075161] or LOC100384722 [GRMZM2G143235] or LOC100194166 [GRMZM2G159353] or LOC100194166 [GRMZM2G159353] or LOC100194166 [GRMZM2G159353] or LOC100194166 [GRMZM2G159353] or LOC100194166 [GRMZM2G159353] or LOC100194166 [GRMZM2G159353] or LOC100194166 [GRMZM2G159353] or LOC100194166 [GRMZM2G159353] or LOC100194166 [GRMZM2G159353] or LOC100194166 [GRMZM2G159353] or LOC100194166 [GRMZM2G159353] or LOC100194166 [GRMZM2G159353] or LOC100194166 [GRMZM2G159353] or LOC100194166 [GRMZM2G159353] or LOC100194166 [GRMZM2G159353] or LOC100193331 [GRMZM2G103773] or LOC100194166 [GRMZM2G159353] or LOC100281654 [GRMZM2G140915] or LOC100194166 [GRMZM2G159353] or LOC100194166 [GRMZM2G159353] or LOC100194166 [GRMZM2G159353] or GRMZM2G058925 or LOC100280087 [GRMZM2G015542] or LOC103635008 [GRMZM2G075161] or LOC103638801 [GRMZM2G013956] or LOC103638801 [GRMZM2G013956] or LOC103632819 [GRMZM2G431288] or GRMZM2G013357 or GRMZM2G013357 or GRMZM2G013357 or GRMZM2G013357 or GRMZM2G013357 or GRMZM2G013357 or GRMZM2G013357 or GRMZM2G013357 or GRMZM2G013357 or LOC100193602 [GRMZM2G057086] or LOC100193602 [GRMZM2G057086] or LOC100272666 [GRMZM2G012391] or LOC100126887 [GRMZM2G167986] or LOC100501739 [GRMZM2G013082] or LOC103635008 [GRMZM2G075161] or LOC103635008 [GRMZM2G075161] or LOC100194166 [GRMZM2G159353] or LOC100194166 [GRMZM2G159353] or LOC100194166 [GRMZM2G159353] or LOC100194166 [GRMZM2G159353] or GRMZM2G013357 or LOC100193331 [GRMZM2G103773] or LOC103635008 [GRMZM2G075161] or LOC100273063 [GRMZM2G070109] or GRMZM2G013357 or LOC100194166 [GRMZM2G159353] or LOC100273463 [GRMZM2G350020]) or AC205536.3_FG003 [AC205536_DOT_3_FG003] or LOC100191305 [GRMZM2G004161] or LOC103646156 [GRMZM2G078373] or AC210173.4_FG005 [AC210173_DOT_4_FG005] or LOC100384722 [GRMZM2G143235] or LOC100193331 [GRMZM2G103773] or GRMZM2G012966

31. 1,2-dihydroxy-5-(methylthio)pent-1-en-3-one:oxygen oxidoreductase (formate- and CO-forming)
   3 Oxygen + 2 1,2-Dihydroxy-5-(methylthio)pent-1-en-3-one ⇌ 2 3-(Methylthio)propionic acid + 4 Formate + 2 H+ + 3 CO  (cytoplasm)
   Genes: (LOC100501810 [GRMZM2G062151] or AC209987.4_FG002 [AC209987_DOT_4_FG002] or LOC103635008 [GRMZM2G075161] or LOC100194166 [GRMZM2G159353] or LOC100194166 [GRMZM2G159353] or LOC103636404 [GRMZM2G470442] or LOC103635008 [GRMZM2G075161] or LOC100384722 [GRMZM2G143235] or LOC100194166 [GRMZM2G159353] or LOC100194166 [GRMZM2G159353] or LOC100194166 [GRMZM2G159353] or LOC100194166 [GRMZM2G159353] or LOC100194166 [GRMZM2G159353] or LOC100194166 [GRMZM2G159353] or LOC100194166 [GRMZM2G159353] or LOC100194166 [GRMZM2G159353] or LOC100194166 [GRMZM2G159353] or LOC100194166 [GRMZM2G159353] or LOC100194166 [GRMZM2G159353] or LOC100194166 [GRMZM2G159353] or LOC100194166 [GRMZM2G159353] or LOC100194166 [GRMZM2G159353] or LOC100194166 [GRMZM2G159353] or LOC100193331 [GRMZM2G103773] or LOC100194166 [GRMZM2G159353] or LOC100281654 [GRMZM2G140915] or LOC100194166 [GRMZM2G159353] or LOC100194166 [GRMZM2G159353] or LOC100194166 [GRMZM2G159353] or GRMZM2G058925 or LOC100280087 [GRMZM2G015542] or LOC103635008 [GRMZM2G075161] or LOC103638801 [GRMZM2G013956] or LOC103638801 [GRMZM2G013956] or LOC103632819 [GRMZM2G431288] or GRMZM2G013357 or GRMZM2G013357 or GRMZM2G013357 or GRMZM2G013357 or GRMZM2G013357 or GRMZM2G013357 or GRMZM2G013357 or GRMZM2G013357 or GRMZM2G013357 or LOC100193602 [GRMZM2G057086] or LOC100193602 [GRMZM2G057086] or LOC100272666 [GRMZM2G012391] or LOC100126887 [GRMZM2G167986] or LOC100501739 [GRMZM2G013082] or LOC103635008 [GRMZM2G075161] or LOC103635008 [GRMZM2G075161] or LOC100194166 [GRMZM2G159353] or LOC100194166 [GRMZM2G159353] or LOC100194166 [GRMZM2G159353] or LOC100194166 [GRMZM2G159353] or GRMZM2G013357 or LOC100193331 [GRMZM2G103773] or LOC103635008 [GRMZM2G075161] or LOC100273063 [GRMZM2G070109] or GRMZM2G013357 or LOC100194166 [GRMZM2G159353] or LOC100273463 [GRMZM2G350020]) or AC205536.3_FG003 [AC205536_DOT_3_FG003] or LOC100191305 [GRMZM2G004161] or LOC103646156 [GRMZM2G078373] or AC210173.4_FG005 [AC210173_DOT_4_FG005] or LOC100384722 [GRMZM2G143235] or LOC100193331 [GRMZM2G103773] or GRMZM2G012966

32. 1,2-dihydroxy-5-(methylthio)pent-1-en-3-one:oxygen oxidoreductase (formate-forming)
   Oxygen + 1,2-Dihydroxy-5-(methylthio)pent-1-en-3-one ⇌ Formate + 2 H+ + 4-Methylthio-2-oxobutanoic acid  (cytoplasm)

Subsystem: Cysteine and methionine metabolism